One subsystem of AGORA2 Enterococcus faecium E3548, a genome-scale metabolic model of Enterococcus faecium E3548, version 2.01: 156 reactions and 189 genes.

1. 1,2 diacylglycerol transport (extracellular to cytoplasm, n-C18:0)
   1,2-Diacyl-sn-glycerol (dioctadecanoyl, n-C18:0) [extracellular space] => 1,2-Diacyl-sn-glycerol (dioctadecanoyl, n-C18:0) [cytosol]

2. 1,5-Diaminopentane (cadaverine) export
   1,5-Diaminopentane [cytosol] => 1,5-Diaminopentane [extracellular space]

3. 2-Oxobutanoate transport via proton symport, reversible
   2-Oxobutanoate [extracellular space] + H+ [extracellular space] <=> 2-Oxobutanoate [cytosol] + H+ [cytosol]

4. Acetaldehyde Reversible Transport
   Acetaldehyde [extracellular space] <=> Acetaldehyde [cytosol]

5. N-acetylglucosamine transport via proton symport irreversible
   N-acetyl-D-glucosamine [extracellular space] + H+ [extracellular space] => N-acetyl-D-glucosamine [cytosol] + H+ [cytosol]

6. N-Acetyl-D-glucosamine transport via PEP:Pyr PTS, EC 2.7.1.69
   N-acetyl-D-glucosamine [extracellular space] + Phosphoenolpyruvate [cytosol] => N-acetyl-D-glucosamine 6-phosphate(2-) [cytosol] + Pyruvate [cytosol]
   Genes: OKS_RS17990 and unknown gene and OKS_RS15180 and OKS_RS15180

7. R acetoin diffusion
   (R)-Acetoin [extracellular space] <=> (R)-Acetoin [cytosol]

8. acetate transporter
   Acetate [extracellular space] <=> Acetate [cytosol]

9. Adenosine Transport Cnt3
   Adenosine [extracellular space] + H+ [extracellular space] <=> Adenosine [cytosol] + H+ [cytosol]

10. L-alanyl-L-aspartate transport via ABC system
   L-alanyl-L-aspartate [extracellular space] + ATP [cytosol] + H2O [cytosol] => ADP [cytosol] + L-alanyl-L-aspartate [cytosol] + H+ [cytosol] + phosphate [cytosol]
   Genes: (OKS_RS14295 or OKS_RS13925 or OKS_RS15895) or (OKS_RS15905 or OKS_RS13915 or OKS_RS14305) or (OKS_RS13930 or OKS_RS15900 or OKS_RS14300) or (OKS_RS14315 or OKS_RS13910 or OKS_RS15920)

11. L-alanyl-L-glutamine transport via ABC system
   L-alanyl-L-glutamine [extracellular space] + ATP [cytosol] + H2O [cytosol] => ADP [cytosol] + L-alanyl-L-glutamine [cytosol] + H+ [cytosol] + phosphate [cytosol]
   Genes: (OKS_RS13925 or OKS_RS14295 or OKS_RS15895) or (OKS_RS14305 or OKS_RS13915 or OKS_RS15905) or (OKS_RS14300 or OKS_RS15900 or OKS_RS13930) or (OKS_RS14315 or OKS_RS13910 or OKS_RS15920)

12. L-alanyl-L-glutamate transport via ABC system
   L-alanyl-L-glutamate [extracellular space] + ATP [cytosol] + H2O [cytosol] => ADP [cytosol] + L-alanyl-L-glutamate [cytosol] + H+ [cytosol] + phosphate [cytosol]
   Genes: (OKS_RS15895 or OKS_RS13925 or OKS_RS14295) or (OKS_RS15905 or OKS_RS14305 or OKS_RS13915) or (OKS_RS15900 or OKS_RS14300 or OKS_RS13930) or (OKS_RS14315 or OKS_RS13910 or OKS_RS15920)

13. L-alanylglycine transport via ABC system
   L-alanylglycine [extracellular space] + ATP [cytosol] + H2O [cytosol] => ADP [cytosol] + L-alanylglycine [cytosol] + H+ [cytosol] + phosphate [cytosol]
   Genes: (OKS_RS15895 or OKS_RS13925 or OKS_RS14295) or (OKS_RS13915 or OKS_RS14305 or OKS_RS15905) or (OKS_RS14300 or OKS_RS15900 or OKS_RS13930) or (OKS_RS15920 or OKS_RS13910 or OKS_RS14315)

14. L-alanyl-L-histidine transport via ABC system
   L-alanyl-L-histidine [extracellular space] + ATP [cytosol] + H2O [cytosol] => ADP [cytosol] + L-alanyl-L-histidine [cytosol] + H+ [cytosol] + phosphate [cytosol]
   Genes: (OKS_RS15895 or OKS_RS14295 or OKS_RS13925) or (OKS_RS15905 or OKS_RS13915 or OKS_RS14305) or (OKS_RS15900 or OKS_RS14300 or OKS_RS13930) or (OKS_RS14315 or OKS_RS15920 or OKS_RS13910)

15. L-alanyl-L-leucine transport via ABC system
   L-alanyl-L-leucine [extracellular space] + ATP [cytosol] + H2O [cytosol] => ADP [cytosol] + L-alanyl-L-leucine [cytosol] + H+ [cytosol] + phosphate [cytosol]
   Genes: (OKS_RS14295 or OKS_RS13925 or OKS_RS15895) or (OKS_RS14305 or OKS_RS13915 or OKS_RS15905) or (OKS_RS15900 or OKS_RS14300 or OKS_RS13930) or (OKS_RS14315 or OKS_RS15920 or OKS_RS13910)

16. Transport of Alanine via Pat4
   L-alanine [extracellular space] <=> L-alanine [cytosol]
   Genes: 1138926.3.1130.peg or 1138926.3.1626.peg

17. L-alanyl-L-threonine transport via ABC system
   L-alanyl-L-threonine [extracellular space] + ATP [cytosol] + H2O [cytosol] => ADP [cytosol] + L-alanyl-L-threonine [cytosol] + H+ [cytosol] + phosphate [cytosol]
   Genes: (OKS_RS13925 or OKS_RS14295 or OKS_RS15895) or (OKS_RS14305 or OKS_RS13915 or OKS_RS15905) or (OKS_RS15900 or OKS_RS14300 or OKS_RS13930) or (OKS_RS14315 or OKS_RS13910 or OKS_RS15920)

18. arbutin transport via PEP:Pyr PTS
   Arbutin [extracellular space] + Phosphoenolpyruvate [cytosol] => Arbutin 6-phosphate [cytosol] + Pyruvate [cytosol]
   Genes: OKS_RS17990 and (OKS_RS11445 or OKS_RS10195) and (OKS_RS10195 or OKS_RS11445) and (OKS_RS11445 or OKS_RS10195) and unknown gene

19. L-arabinose transport via ABC system, EC 3.6.3.17
   L-arabinose [extracellular space] + ATP [cytosol] + H2O [cytosol] => ADP [cytosol] + L-arabinose [cytosol] + H+ [cytosol] + phosphate [cytosol]
   Genes: (OKS_RS18400 and OKS_RS18390 and OKS_RS18395) or OKS_RS15835 or (OKS_RS15135 or OKS_RS06775) or (OKS_RS06780 or OKS_RS15140) or (OKS_RS15145 or OKS_RS06785)

20. L-arabinose transport via proton symport
   L-arabinose [extracellular space] + H+ [extracellular space] <=> L-arabinose [cytosol] + H+ [cytosol]
   Genes: OKS_RS16190

21. L arginine transport in via proton symport
   L-arginine [extracellular space] + H+ [extracellular space] => L-arginine [cytosol] + H+ [cytosol]

22. Y+Lat2 Utilized Transport
   L-arginine [extracellular space] + Ornithine [cytosol] <=> L-arginine [cytosol] + Ornithine [extracellular space]
   Genes: 1138926.3.1120.peg or 1138926.3.1235.peg or 1138926.3.88.peg

23. arsenobetaine transport in via ABC system
   Arsenobetaine [extracellular space] + ATP [cytosol] + H2O [cytosol] => ADP [cytosol] + Arsenobetaine [cytosol] + H+ [cytosol] + phosphate [cytosol]
   Genes: OKS_RS16375 and OKS_RS16380 and OKS_RS16375

24. Biotin transport via ABC system
   ATP [cytosol] + Biotin [extracellular space] + H2O [cytosol] => ADP [cytosol] + Biotin [cytosol] + H+ [cytosol] + phosphate [cytosol]
   Genes: 1138926.3.1656_16.peg

25. Calcium transport via proton antiport, irreversible
   calcium(2+) [extracellular space] + H+ [cytosol] => calcium(2+) [cytosol] + H+ [extracellular space]

26. cadmium transport out via ABC system, EC 3.6.3.3, 3.6.3.46
   ATP [cytosol] + Cadmium [cytosol] + H2O [cytosol] => ADP [cytosol] + Cadmium [extracellular space] + H+ [cytosol] + phosphate [cytosol]
   Genes: OKS_RS06920 or OKS_RS09840 or OKS_RS09810 or OKS_RS09815 or OKS_RS18130

27. cadmium transport out via antiport, reversible
   Cadmium [cytosol] + H+ [extracellular space] + potassium [extracellular space] <=> Cadmium [extracellular space] + H+ [cytosol] + potassium [cytosol]
   Genes: OKS_RS17850

28. potassium transport via uniport reversible (facilitated diffusion)
   potassium [extracellular space] <=> potassium [cytosol]

29. potassium proton antiporter irreversible
   H+ [extracellular space] + potassium [cytosol] => H+ [cytosol] + potassium [extracellular space]
   Genes: OKS_RS10680 or OKS_RS17830

30. Zinc transport out via antiport
   H+ [extracellular space] + potassium [extracellular space] + Zinc [cytosol] <=> H+ [cytosol] + potassium [cytosol] + Zinc [extracellular space]
   Genes: OKS_RS17850

31. zinc transport via ABC system, EC 3.6.3.5
   ATP [cytosol] + H2O [cytosol] + Zinc [extracellular space] => ADP [cytosol] + H+ [cytosol] + phosphate [cytosol] + Zinc [cytosol]
   Genes: OKS_RS15365 and OKS_RS15375 and OKS_RS15370

32. cellobiose transport via PEPPyr PTS
   cellobiose [extracellular space] + Phosphoenolpyruvate [cytosol] => 6-Phospho-beta-D-glucosyl-(1,4)-D-glucose [cytosol] + Pyruvate [cytosol]
   Genes: ((OKS_RS18445 or OKS_RS12930 or OKS_RS17600) and (OKS_RS16325 or OKS_RS05795 or OKS_RS06035 or OKS_RS17605 or OKS_RS12925 or OKS_RS18435 or OKS_RS12945 or OKS_RS13155 or OKS_RS11430 or OKS_RS11335 or OKS_RS09570 or OKS_RS16305)) or (OKS_RS12935 or OKS_RS10405 or OKS_RS18455 or OKS_RS17595)

33. L-cysteinylglycine transport via ABC system
   ATP [cytosol] + L-cysteinylglycine [extracellular space] + H2O [cytosol] => ADP [cytosol] + L-cysteinylglycine [cytosol] + H+ [cytosol] + phosphate [cytosol]
   Genes: (OKS_RS13925 or OKS_RS14295 or OKS_RS15895) or (OKS_RS15905 or OKS_RS13915 or OKS_RS14305) or (OKS_RS15900 or OKS_RS14300 or OKS_RS13930) or (OKS_RS14315 or OKS_RS13910 or OKS_RS15920)

34. choline transport via ABC system
   ATP [cytosol] + Choline [extracellular space] + H2O [cytosol] => ADP [cytosol] + Choline [cytosol] + H+ [cytosol] + phosphate [cytosol]
   Genes: OKS_RS13445 and OKS_RS13455 and OKS_RS13450 and OKS_RS13440

35. choline transport via proton symport, reversible
   Choline [extracellular space] + H+ [extracellular space] <=> Choline [cytosol] + H+ [cytosol]
   Genes: OKS_RS16035 or OKS_RS14780

36. Choline ABC transport
   ATP [cytosol] + Choline sulfate [extracellular space] + H2O [cytosol] => ADP [cytosol] + Choline sulfate [cytosol] + H+ [cytosol] + phosphate [cytosol]
   Genes: OKS_RS13440 and OKS_RS13450 and OKS_RS13445 and OKS_RS13455

37. CO2 Transporter via Diffusion
   CO2 [extracellular space] <=> CO2 [cytosol]

38. cobalt transport in/out via permease (no H+)
   Co2+ [cytosol] <=> Co2+ [extracellular space]
   Genes: OKS_RS17470

39. L-carnitine transport via ABC system
   ATP [cytosol] + L-Carnitine [extracellular space] + H2O [cytosol] => ADP [cytosol] + L-Carnitine [cytosol] + H+ [cytosol] + phosphate [cytosol]
   Genes: OKS_RS13440 and OKS_RS13455 and OKS_RS13445 and OKS_RS13450

40. Crotono-betaine ABC transport
   ATP [cytosol] + crotonobetaine [extracellular space] + H2O [cytosol] => ADP [cytosol] + crotonobetaine [cytosol] + H+ [cytosol] + phosphate [cytosol]
   Genes: OKS_RS16380 and OKS_RS16375 and OKS_RS16375

41. D-Alanine Transport via Proton Symport
   D-alanine [extracellular space] + H+ [extracellular space] <=> D-alanine [cytosol] + H+ [cytosol]
   Genes: OKS_RS13635 or (OKS_RS13635 and unknown gene)

42. Gemcitabine (2,2-difluorodeoxycytidine) Purine nucleoside ABC transporter
   ATP [cytosol] + Gemcitabine [extracellular space] + H2O [cytosol] => ADP [cytosol] + Gemcitabine [cytosol] + H+ [cytosol] + phosphate [cytosol]

43. 2,2-Difluorodeoxyuridine export
   2,2-Difluorodeoxyuridine [cytosol] => 2,2-Difluorodeoxyuridine [extracellular space]

44. L-Dopa/Dopamine antiport
   L-dopa [extracellular space] + Dopamine [cytosol] <=> L-dopa [cytosol] + Dopamine [extracellular space]
   Genes: 1138926.3.1395.peg

45. L-Dopa/Dopamine antiport via Na+ and proton
   L-dopa [extracellular space] + Dopamine [cytosol] + H+ [cytosol] + Sodium [extracellular space] <=> L-dopa [cytosol] + Dopamine [extracellular space] + H+ [extracellular space] + Sodium [cytosol]
   Genes: 1138926.3.1394.peg

46. Deoxyribose transport via ABC system
   ATP [cytosol] + 2-deoxy-D-ribose [extracellular space] + H2O [cytosol] => ADP [cytosol] + 2-deoxy-D-ribose [cytosol] + H+ [cytosol] + phosphate [cytosol]
   Genes: unknown genes and OKS_RS12330 and unknown gene

47. d_Serine transport via proton symport
   H+ [extracellular space] + D-serine [extracellular space] <=> H+ [cytosol] + D-serine [cytosol]
   Genes: OKS_RS13635

48. D-Lactate Transport via Proton Symport
   H+ [extracellular space] + D-lactate [extracellular space] <=> H+ [cytosol] + D-lactate [cytosol]

49. ethanol reversible transport via proton symport
   Ethanol [extracellular space] + H+ [extracellular space] <=> Ethanol [cytosol] + H+ [cytosol]

50. iron (II) transport via ABC system
   ATP [cytosol] + Fe2+ [extracellular space] + H2O [cytosol] => ADP [cytosol] + Fe2+ [cytosol] + H+ [cytosol] + phosphate [cytosol]
   Genes: OKS_RS16395

51. iron (III) transport via ABC system, EC 3.6.3.30
   ATP [cytosol] + Fe3+ [extracellular space] + H2O [cytosol] => ADP [cytosol] + Fe3+ [cytosol] + H+ [cytosol] + phosphate [cytosol]

52. Ferrichrome transport via ABC module
   ATP [cytosol] + Ferrichrome [extracellular space] + H2O [cytosol] => ADP [cytosol] + Ferrichrome [cytosol] + H+ [cytosol] + phosphate [cytosol]
   Genes: OKS_RS13855 and OKS_RS13850 and OKS_RS13865

53. formate transport in via proton symport
   Formate [extracellular space] + H+ [extracellular space] <=> Formate [cytosol] + H+ [cytosol]
   Genes: OKS_RS13775

54. D-fructose transport via PEP:Pyr PTS
   D-Fructose [extracellular space] + Phosphoenolpyruvate [cytosol] => D-Fructose 1-phosphate [cytosol] + Pyruvate [cytosol]
   Genes: (OKS_RS16455 or OKS_RS17155 or OKS_RS08630 or OKS_RS16445 or OKS_RS16440) and OKS_RS17990 and (OKS_RS17155 or OKS_RS16455 or OKS_RS16440 or OKS_RS17150 or OKS_RS16450 or OKS_RS08630 or OKS_RS16445) and (OKS_RS17155 or OKS_RS16455 or OKS_RS16440 or OKS_RS16445 or OKS_RS08630) and unknown gene

55. Transport of D-Fructose via Uniport
   D-Fructose [extracellular space] <=> D-Fructose [cytosol]

56. Galactitol transport via PEP:Pyr PTS
   galactitol [extracellular space] + Phosphoenolpyruvate [cytosol] => Galactitol 1-phosphate [cytosol] + Pyruvate [cytosol]
   Genes: OKS_RS06000 and OKS_RS05995 and OKS_RS17990 and unknown gene and OKS_RS06005

57. D-galactose transport via ABC system, EC 3.6.3.17
   ATP [cytosol] + D-Galactose [extracellular space] + H2O [cytosol] => ADP [cytosol] + D-Galactose [cytosol] + H+ [cytosol] + phosphate [cytosol]

58. Galactose Transport (Uniport)
   D-Galactose [extracellular space] <=> D-Galactose [cytosol]

59. D-Galactose Transport via Proton Symport
   D-Galactose [extracellular space] + 2 H+ [extracellular space] => D-Galactose [cytosol] + 2 H+ [cytosol]
   Genes: OKS_RS16190

60. D-glucosamine transport via PEP:Pyr PTS
   D-Glucosamine [extracellular space] + Phosphoenolpyruvate [cytosol] => D-Glucosamine 6-phosphate [cytosol] + Pyruvate [cytosol]
   Genes: OKS_RS17990 and unknown gene

61. gbbtn[c] ABC transport
   ATP [cytosol] + gamma-butyrobetaine [extracellular space] + H2O [cytosol] => ADP [cytosol] + gamma-butyrobetaine [cytosol] + H+ [cytosol] + phosphate [cytosol]
   Genes: OKS_RS16380 and OKS_RS16375 and OKS_RS16375

62. D-glucose transport via ABC system, EC 3.6.3.17
   ATP [cytosol] + D-glucose [extracellular space] + H2O [cytosol] => ADP [cytosol] + D-glucose [cytosol] + H+ [cytosol] + phosphate [cytosol]
   Genes: (OKS_RS18390 and OKS_RS18395 and OKS_RS18400) or OKS_RS15835

63. D-glucose transport via PEP:Pyr PTS
   D-glucose [extracellular space] + Phosphoenolpyruvate [cytosol] => D-Glucose 6-phosphate [cytosol] + Pyruvate [cytosol]
   Genes: unknown genes and OKS_RS17990 and unknown genes or ((OKS_RS05825 or OKS_RS12500) and (OKS_RS05825 or OKS_RS12500))

64. L-glutamine transport via ABC system, EC 3.6.3.21
   ATP [cytosol] + L-glutamine [extracellular space] + H2O [cytosol] => ADP [cytosol] + L-glutamine [cytosol] + H+ [cytosol] + phosphate [cytosol]
   Genes: OKS_RS07090 and OKS_RS08775 and unknown gene

65. 4-aminobutyrate/glutamate antiport
   4-Aminobutanoate [cytosol] + L-glutamate [extracellular space] <=> 4-Aminobutanoate [extracellular space] + L-glutamate [cytosol]
   Genes: OKS_RS08000 or OKS_RS13130

66. Glycyl-L-asparagine transport via ABC system
   ATP [cytosol] + Glycyl-L-asparagine [extracellular space] + H2O [cytosol] => ADP [cytosol] + Glycyl-L-asparagine [cytosol] + H+ [cytosol] + phosphate [cytosol]
   Genes: (OKS_RS15895 or OKS_RS13925 or OKS_RS14295) or (OKS_RS15905 or OKS_RS13915 or OKS_RS14305) or (OKS_RS14300 or OKS_RS15900 or OKS_RS13930) or (OKS_RS14315 or OKS_RS13910 or OKS_RS15920)

67. Glycyl-L-aspartate transport via ABC system
   ATP [cytosol] + Glycyl-L-aspartate [extracellular space] + H2O [cytosol] => ADP [cytosol] + Glycyl-L-aspartate [cytosol] + H+ [cytosol] + phosphate [cytosol]
   Genes: (OKS_RS14295 or OKS_RS13925 or OKS_RS15895) or (OKS_RS15905 or OKS_RS14305 or OKS_RS13915) or (OKS_RS13930 or OKS_RS15900 or OKS_RS14300) or (OKS_RS15920 or OKS_RS13910 or OKS_RS14315)

68. Glycine betaine transport via ABC system
   ATP [cytosol] + glycine betaine [extracellular space] + H2O [cytosol] => ADP [cytosol] + glycine betaine [cytosol] + H+ [cytosol] + phosphate [cytosol]
   Genes: (OKS_RS16375 and OKS_RS16380 and OKS_RS16375) or OKS_RS06515 or OKS_RS06510 or OKS_RS16380

69. Gly-Cys ABC transporter
   ATP [cytosol] + Gly-Cys [extracellular space] + H2O [cytosol] => ADP [cytosol] + Gly-Cys [cytosol] + H+ [cytosol] + phosphate [cytosol]
   Genes: (OKS_RS13925 or OKS_RS14295 or OKS_RS15895) or (OKS_RS15905 or OKS_RS14305 or OKS_RS13915) or (OKS_RS14300 or OKS_RS15900 or OKS_RS13930) or (OKS_RS15920 or OKS_RS13910 or OKS_RS14315)

70. Glycerol Transport via Channel
   Glycerol [cytosol] <=> Glycerol [extracellular space]
   Genes: OKS_RS13820 or OKS_RS12690

71. Glycyl-L-glutamine transport via ABC system
   ATP [cytosol] + Glycyl-L-glutamine [extracellular space] + H2O [cytosol] => ADP [cytosol] + Glycyl-L-glutamine [cytosol] + H+ [cytosol] + phosphate [cytosol]
   Genes: (OKS_RS13925 or OKS_RS14295 or OKS_RS15895) or (OKS_RS15905 or OKS_RS13915 or OKS_RS14305) or (OKS_RS14300 or OKS_RS15900 or OKS_RS13930) or (OKS_RS15920 or OKS_RS13910 or OKS_RS14315)

72. Glycyl-L-glutamate transport via ABC system
   ATP [cytosol] + Glycyl-L-glutamate [extracellular space] + H2O [cytosol] => ADP [cytosol] + Glycyl-L-glutamate [cytosol] + H+ [cytosol] + phosphate [cytosol]
   Genes: (OKS_RS14295 or OKS_RS13925 or OKS_RS15895) or (OKS_RS13915 or OKS_RS14305 or OKS_RS15905) or (OKS_RS14300 or OKS_RS15900 or OKS_RS13930) or (OKS_RS13910 or OKS_RS15920 or OKS_RS14315)

73. Transport of Glycylleucine by the Apical Pept1 Amino Acid Transporters
   Glycylleucine [extracellular space] + H+ [extracellular space] => Glycylleucine [cytosol] + H+ [cytosol]
   Genes: (OKS_RS14295 or OKS_RS13925 or OKS_RS15895) or (OKS_RS14305 or OKS_RS13915 or OKS_RS15905) or (OKS_RS13930 or OKS_RS14300 or OKS_RS15900) or (OKS_RS13910 or OKS_RS15920 or OKS_RS14315)

74. Glycyl-L-methionine transport via ABC system
   ATP [cytosol] + Glycyl-L-methionine [extracellular space] + H2O [cytosol] => ADP [cytosol] + Glycyl-L-methionine [cytosol] + H+ [cytosol] + phosphate [cytosol]
   Genes: (OKS_RS14295 or OKS_RS13925 or OKS_RS15895) or (OKS_RS15905 or OKS_RS13915 or OKS_RS14305) or (OKS_RS13930 or OKS_RS14300 or OKS_RS15900) or (OKS_RS13910 or OKS_RS15920 or OKS_RS14315)

75. Glycyl-L-phenylalanine transport via ABC system
   ATP [cytosol] + Glycylphenylalanine [extracellular space] + H2O [cytosol] => ADP [cytosol] + Glycylphenylalanine [cytosol] + H+ [cytosol] + phosphate [cytosol]
   Genes: (OKS_RS13925 or OKS_RS14295 or OKS_RS15895) or (OKS_RS15905 or OKS_RS13915 or OKS_RS14305) or (OKS_RS13930 or OKS_RS14300 or OKS_RS15900) or (OKS_RS14315 or OKS_RS13910 or OKS_RS15920)

76. Glycyl-L-proline transport via ABC system
   ATP [cytosol] + Glycylproline [extracellular space] + H2O [cytosol] => ADP [cytosol] + Glycylproline [cytosol] + H+ [cytosol] + phosphate [cytosol]
   Genes: (OKS_RS14295 or OKS_RS13925 or OKS_RS15895) or (OKS_RS14305 or OKS_RS13915 or OKS_RS15905) or (OKS_RS13930 or OKS_RS14300 or OKS_RS15900) or (OKS_RS15920 or OKS_RS13910 or OKS_RS14315)

77. Glycyl-L-tyrosine transport via ABC system
   ATP [cytosol] + Glycyl-L-tyrosine [extracellular space] + H2O [cytosol] => ADP [cytosol] + Glycyl-L-tyrosine [cytosol] + H+ [cytosol] + phosphate [cytosol]
   Genes: (OKS_RS13925 or OKS_RS14295 or OKS_RS15895) or (OKS_RS14305 or OKS_RS13915 or OKS_RS15905) or (OKS_RS13930 or OKS_RS14300 or OKS_RS15900) or (OKS_RS15920 or OKS_RS13910 or OKS_RS14315)

78. Glycine Reversible Transport via Proton Symport
   Glycine [extracellular space] + H+ [extracellular space] <=> Glycine [cytosol] + H+ [cytosol]
   Genes: 1138926.3.1130_7.peg or 1138926.3.1626_7.peg

79. H2O Transport via Diffusion
   H2O [extracellular space] <=> H2O [cytosol]

80. Heme transport via ABC system, EC 3.6.3.41
   ATP [cytosol] + H2O [cytosol] + Protoheme [extracellular space] => ADP [cytosol] + H+ [cytosol] + Protoheme [cytosol] + phosphate [cytosol]

81. Mercury (Hg+2) ABC transporter
   ATP [cytosol] + H2O [cytosol] + Hg2+ [cytosol] => ADP [cytosol] + H+ [cytosol] + Hg2+ [extracellular space] + phosphate [cytosol]
   Genes: OKS_RS09815 or OKS_RS18130 or OKS_RS09810 or OKS_RS06920 or OKS_RS09840

82. Transport of L-Histidine by Y+ Transporter
   L-histidine [cytosol] <=> L-histidine [extracellular space]
   Genes: 1138926.3.1301_16.peg

83. Hydroxymethylpyrimidine transport via ABC
   4-Amino-5-hydroxymethyl-2-methylpyrimidine [extracellular space] + ATP [cytosol] + H2O [cytosol] => 4-Amino-5-hydroxymethyl-2-methylpyrimidine [cytosol] + ADP [cytosol] + H+ [cytosol] + phosphate [cytosol]
   Genes: 1138926.3.400.peg

84. Hypoxanthine Transport
   Hypoxanthine [extracellular space] <=> Hypoxanthine [cytosol]
   Genes: OKS_RS12735 or OKS_RS18160

85. L-isoleucine reversible transport via proton symport
   H+ [extracellular space] + L-isoleucine [extracellular space] <=> H+ [cytosol] + L-isoleucine [cytosol]
   Genes: OKS_RS13645 or OKS_RS10135

86. Transport of L-Isoleucine  via Sodium Symport
   L-isoleucine [extracellular space] + Sodium [extracellular space] => L-isoleucine [cytosol] + Sodium [cytosol]
   Genes: 1138926.3.1628_27.peg

87. Lactulose transport via proton symport
   H+ [extracellular space] + Lactulose [extracellular space] <=> H+ [cytosol] + Lactulose [cytosol]

88. lactose transport via ABC system (import)
   ATP [cytosol] + H2O [cytosol] + Lactose [extracellular space] => ADP [cytosol] + H+ [cytosol] + Lactose [cytosol] + phosphate [cytosol]
   Genes: OKS_RS06650 and OKS_RS11910 and unknown gene

89. L-leucine reversible transport via proton symport
   H+ [extracellular space] + L-leucine [extracellular space] <=> H+ [cytosol] + L-leucine [cytosol]
   Genes: OKS_RS10135 or OKS_RS13645

90. Transport of L-Leucine via Sodium Symport
   L-leucine [extracellular space] + Sodium [extracellular space] => L-leucine [cytosol] + Sodium [cytosol]
   Genes: 1138926.3.1628_27.peg

91. L-lysine reversible transport via proton symport
   H+ [extracellular space] + L-lysine [extracellular space] <=> H+ [cytosol] + L-lysine [cytosol]
   Genes: 1138926.3.1624_27.peg or 1138926.3.1625_28.peg

92. L-Lactate Reversible Transport via Proton Symport
   H+ [extracellular space] + L-lactate [extracellular space] <=> H+ [cytosol] + L-lactate [cytosol]

93. maltohexaose transport via ABC system
   ATP [cytosol] + H2O [cytosol] + Maltohexaose [extracellular space] => ADP [cytosol] + H+ [cytosol] + Maltohexaose [cytosol] + phosphate [cytosol]
   Genes: (OKS_RS15125 or OKS_RS18760 or OKS_RS07860) or (OKS_RS07855 or OKS_RS16215) or OKS_RS07865

94. Maltotriose transport via ABC system, EC 3.6.3
   ATP [cytosol] + H2O [cytosol] + maltotriose [extracellular space] => ADP [cytosol] + H+ [cytosol] + maltotriose [cytosol] + phosphate [cytosol]
   Genes: (OKS_RS18760 or OKS_RS07860 or OKS_RS15125) and unknown gene and (OKS_RS07855 or OKS_RS16215) and OKS_RS07865

95. maltose transport via ABC system, EC 3.6.3.19
   ATP [cytosol] + H2O [cytosol] + Maltose [extracellular space] => ADP [cytosol] + H+ [cytosol] + Maltose [cytosol] + phosphate [cytosol]
   Genes: (OKS_RS18395 and OKS_RS18390 and OKS_RS18400) or OKS_RS15835 or (unknown gene and OKS_RS11910 and OKS_RS06650) or ((OKS_RS16215 or OKS_RS07855) and (OKS_RS18760 or OKS_RS07860 or OKS_RS15125) and OKS_RS07865)

96. maltose transport via PEP:Pyr PTS
   Maltose [extracellular space] + Phosphoenolpyruvate [cytosol] => Maltose 6-phosphate [cytosol] + Pyruvate [cytosol]
   Genes: (OKS_RS12500 or OKS_RS05825) and unknown gene and OKS_RS17990 and (OKS_RS05825 or OKS_RS12500)

97. mannotriose transport via ABC transporter
   ATP [cytosol] + H2O [cytosol] + mannotriose (beta-1,4) [extracellular space] => ADP [cytosol] + H+ [cytosol] + mannotriose (beta-1,4) [cytosol] + phosphate [cytosol]

98. mannose transport via ABC transporter
   ATP [cytosol] + H2O [cytosol] + D-Mannose [extracellular space] => ADP [cytosol] + H+ [cytosol] + D-Mannose [cytosol] + phosphate [cytosol]

99. D-mannose transport via PEP:Pyr PTS
   D-Mannose [extracellular space] + Phosphoenolpyruvate [cytosol] => D-Mannose 6-phosphate [cytosol] + Pyruvate [cytosol]
   Genes: (OKS_RS07465 or OKS_RS17400 or OKS_RS15775) or (OKS_RS17990 and (OKS_RS05970 or OKS_RS17385 or OKS_RS19255 or OKS_RS15785 or OKS_RS07455 or OKS_RS14950 or OKS_RS17390) and (OKS_RS05970 or OKS_RS17395 or OKS_RS15780 or OKS_RS07460) and (OKS_RS17390 or OKS_RS15790 or OKS_RS07450 or OKS_RS05970) and unknown gene)

100. L-methionyl-L-alanine transport via ABC system
   ATP [cytosol] + H2O [cytosol] + L-methionyl-L-alanine [extracellular space] => ADP [cytosol] + H+ [cytosol] + L-methionyl-L-alanine [cytosol] + phosphate [cytosol]
   Genes: (OKS_RS15895 or OKS_RS14295 or OKS_RS13925) or (OKS_RS14305 or OKS_RS13915 or OKS_RS15905) or (OKS_RS13930 or OKS_RS14300 or OKS_RS15900) or (OKS_RS15920 or OKS_RS13910 or OKS_RS14315)

101. D-methionine transport via ABC system
   ATP [cytosol] + H2O [cytosol] + D-Methionine [extracellular space] => ADP [cytosol] + H+ [cytosol] + D-Methionine [cytosol] + phosphate [cytosol]
   Genes: unknown gene and (OKS_RS11670 or OKS_RS11275) and (OKS_RS11675 or OKS_RS11280)

102. L-methionine S-oxide transport via ABC system
   ATP [cytosol] + H2O [cytosol] + L-Methionine Sulfoxide [extracellular space] => ADP [cytosol] + H+ [cytosol] + L-Methionine Sulfoxide [cytosol] + phosphate [cytosol]
   Genes: (OKS_RS11280 or OKS_RS11675) and (OKS_RS11670 or OKS_RS11275) and unknown gene

103. L-methionine R-oxide transport via ABC system
   ATP [cytosol] + H2O [cytosol] + L-methionine-R-sulfoxide [extracellular space] => ADP [cytosol] + H+ [cytosol] + L-methionine-R-sulfoxide [cytosol] + phosphate [cytosol]
   Genes: (OKS_RS11675 or OKS_RS11280) and (OKS_RS11275 or OKS_RS11670) and unknown gene

104. L-methionine transport via ABC system
   ATP [cytosol] + H2O [cytosol] + L-methionine [extracellular space] => ADP [cytosol] + H+ [cytosol] + L-methionine [cytosol] + phosphate [cytosol]
   Genes: 1138926.3.1135_25.peg or 1138926.3.1136_24.peg or 1138926.3.1137_23.peg or 1138926.3.1219_25.peg or 1138926.3.1220_24.peg or 1138926.3.1221_23.peg or 1138926.3.1863_23.peg

105. Menaquinone Secretion/ Uptake (Menaquinone 8)
   Menaquinone 8 [cytosol] <=> Menaquinone 8 [extracellular space]

106. mannitol transport via PEP:Pyr PTS
   D-Mannitol [extracellular space] + Phosphoenolpyruvate [cytosol] => D-Mannitol 1-phosphate [cytosol] + Pyruvate [cytosol]
   Genes: (OKS_RS16070 or OKS_RS16095) and (OKS_RS13005 or OKS_RS16065 or OKS_RS12795 or OKS_RS16085) and (OKS_RS16095 or OKS_RS16070) and OKS_RS17990 and unknown gene

107. manganese transport via ABC system, EC 3.6.3.35
   ATP [cytosol] + H2O [cytosol] + Mn2+ [extracellular space] => ADP [cytosol] + H+ [cytosol] + Mn2+ [cytosol] + phosphate [cytosol]
   Genes: OKS_RS12065 and OKS_RS12070 and unknown gene and OKS_RS12075

108. manganese transport in via proton symport
   H+ [extracellular space] + Mn2+ [extracellular space] => H+ [cytosol] + Mn2+ [cytosol]
   Genes: OKS_RS10220

109. Menaquinone 7 secretion
   Menaquinone 7 [cytosol] => Menaquinone 7 [extracellular space]

110. Nicotinic acid transport in via ABC transporter
   ATP [cytosol] + H2O [cytosol] + Nicotinate [extracellular space] => ADP [cytosol] + H+ [cytosol] + Nicotinate [cytosol] + phosphate [cytosol]
   Genes: 1138926.3.2067.peg

111. Sodium Proton Antiporter (H:Na Is 1:1)
   H+ [extracellular space] + Sodium [cytosol] <=> H+ [cytosol] + Sodium [extracellular space]
   Genes: (OKS_RS06315 or OKS_RS07945) or ((OKS_RS07945 or OKS_RS06315) and unknown gene)

112. Transport of Ammonium ion, EC 3.2.1.18
   Ammonium [extracellular space] <=> Ammonium [cytosol]

113. O2 transport in via diffusion
   O2 [extracellular space] => O2 [cytosol]

114. Lead (Pb+2) ABC transporter
   ATP [cytosol] + H2O [cytosol] + Lead [cytosol] => ADP [cytosol] + H+ [cytosol] + Lead [extracellular space] + phosphate [cytosol]
   Genes: OKS_RS09810 or OKS_RS18130 or OKS_RS09815 or OKS_RS06920 or OKS_RS09840

115. phosphate transport via ABC system, EC 3.6.3.27
   ATP [cytosol] + H2O [cytosol] + phosphate [extracellular space] => ADP [cytosol] + H+ [cytosol] + 2 phosphate [cytosol]
   Genes: (OKS_RS09770 or OKS_RS10360) and (OKS_RS10340 or OKS_RS10345) and OKS_RS10350 and OKS_RS10355

116. Pantothenate transport via ECF transporter
   ATP [cytosol] + H2O [cytosol] + (R)-Pantothenate [extracellular space] => ADP [cytosol] + H+ [cytosol] + phosphate [cytosol] + (R)-Pantothenate [cytosol]
   Genes: 1138926.3.1082.peg or 1138926.3.326.peg

117. L-proline transport via ABC system
   ATP [cytosol] + H2O [cytosol] + L-proline [extracellular space] => ADP [cytosol] + H+ [cytosol] + phosphate [cytosol] + L-proline [cytosol]
   Genes: OKS_RS06515 or OKS_RS06510

118. Putrescine-ABC transport, EC 3.6.3.31
   ATP [cytosol] + H2O [cytosol] + Putrescine [extracellular space] => ADP [cytosol] + H+ [cytosol] + phosphate [cytosol] + Putrescine [cytosol]
   Genes: unknown genes and OKS_RS11000 and OKS_RS10995 and OKS_RS10985 and unknown gene and OKS_RS10990

119. Ubiquinone-8 uptake via ABC transporter
   ATP [cytosol] + H2O [cytosol] + Ubiquinone-8 [extracellular space] => ADP [cytosol] + H+ [cytosol] + phosphate [cytosol] + Ubiquinone-8 [cytosol]

120. riboflavin transport in via proton symport reversible
   H+ [extracellular space] + Riboflavin [extracellular space] <=> H+ [cytosol] + Riboflavin [cytosol]
   Genes: OKS_RS06210

121. Riboflavin Transport (ATP Dependent)
   ATP [cytosol] + H2O [cytosol] + Riboflavin [extracellular space] => ADP [cytosol] + H+ [cytosol] + phosphate [cytosol] + Riboflavin [cytosol]
   Genes: 1138926.3.86.peg

122. salicin transport via PEP:Pyr PTS
   Phosphoenolpyruvate [cytosol] + Salicin [extracellular space] => Pyruvate [cytosol] + Salicin 6-phosphate [cytosol]
   Genes: unknown gene and (OKS_RS10195 or OKS_RS11445) and (OKS_RS11445 or OKS_RS10195) and (OKS_RS10195 or OKS_RS11445) and OKS_RS17990

123. D sorbitol transport via PEPPyr PTS
   Phosphoenolpyruvate [cytosol] + D-glucitol [extracellular space] => Pyruvate [cytosol] + D-Sorbitol 6-phosphate [cytosol]
   Genes: OKS_RS16145 and unknown genes and OKS_RS17990

124. L-serine reversible transport via proton symport
   H+ [extracellular space] + L-serine [extracellular space] <=> H+ [cytosol] + L-serine [cytosol]
   Genes: OKS_RS13635

125. Siroheme transport via ABC system
   ATP [cytosol] + H2O [cytosol] + Siroheme [extracellular space] => ADP [cytosol] + H+ [cytosol] + phosphate [cytosol] + Siroheme [cytosol]

126. sulfate transport in via proton symport
   H+ [extracellular space] + sulfate [extracellular space] <=> H+ [cytosol] + sulfate [cytosol]
   Genes: OKS_RS17355

127. spermidine transport via ABC system, EC 3.6.3.31
   ATP [cytosol] + H2O [cytosol] + Spermidine [extracellular space] => ADP [cytosol] + H+ [cytosol] + phosphate [cytosol] + Spermidine [cytosol]
   Genes: unknown genes and OKS_RS11000 and OKS_RS10995 and unknown gene and OKS_RS10990 and OKS_RS10985

128. succinate transport via proton symport
   H+ [extracellular space] + Succinate [extracellular space] <=> H+ [cytosol] + Succinate [cytosol]

129. sucrose transport via PEP:Pyr PTS, EC 2.7.1.69
   Phosphoenolpyruvate [cytosol] + Sucrose [extracellular space] => Pyruvate [cytosol] + Sucrose 6-phosphate [cytosol]
   Genes: unknown gene and OKS_RS17990 and (OKS_RS13055 or OKS_RS11215) and (OKS_RS11215 or OKS_RS13055)

130. thiamine transport via ABC system
   ATP [cytosol] + H2O [cytosol] + Thiamin [extracellular space] => ADP [cytosol] + H+ [cytosol] + phosphate [cytosol] + Thiamin [cytosol]
   Genes: 1138926.3.150_24.peg or 1138926.3.151_23.peg or 1138926.3.152_25.peg

131. L-threonine reversible transport via proton symport
   H+ [extracellular space] + L-threonine [extracellular space] <=> H+ [cytosol] + L-threonine [cytosol]

132. trehalose transport via PEP:Pyr PTS, EC 2.7.1.69
   Phosphoenolpyruvate [cytosol] + Trehalose [extracellular space] => Pyruvate [cytosol] + alpha,alpha-Trehalose 6-phosphate [cytosol]
   Genes: OKS_RS17990 and OKS_RS13735 and OKS_RS13735 and unknown gene

133. L-tryptophan reversible transport via proton symport
   H+ [extracellular space] + L-tryptophan [extracellular space] <=> H+ [cytosol] + L-tryptophan [cytosol]

134. Tyramine transport in via proton symport reversible
   H+ [extracellular space] + Tyramine [extracellular space] <=> H+ [cytosol] + Tyramine [cytosol]

135. L-tyrosine reversible transport via proton symport
   H+ [extracellular space] + L-tyrosine [extracellular space] <=> H+ [cytosol] + L-tyrosine [cytosol]
   Genes: 1138926.3.1395.peg

136. uracil transport in via proton symport
   H+ [extracellular space] + uracil [extracellular space] => H+ [cytosol] + uracil [cytosol]
   Genes: OKS_RS07405

137. L-valine reversible transport via proton symport
   H+ [extracellular space] + L-valine [extracellular space] <=> H+ [cytosol] + L-valine [cytosol]
   Genes: OKS_RS13645 or OKS_RS10135

138. L-Valine Transport in via Sodium Symport
   Sodium [extracellular space] + L-valine [extracellular space] => Sodium [cytosol] + L-valine [cytosol]
   Genes: 1138926.3.1628_27.peg

139. xanthine transport in via proton symport
   H+ [extracellular space] + Xanthine [extracellular space] => H+ [cytosol] + Xanthine [cytosol]
   Genes: 1138926.3.183.peg

140. D-Xylose Reversible Transport
   aldehydo-D-xylose [extracellular space] <=> aldehydo-D-xylose [cytosol]
   Genes: OKS_RS16190

141. Major Facilitator(MFS) TCDB:2.A.1.14.6
   Chloride [extracellular space] <=> Chloride [cytosol]
   Genes: OKS_RS09915

142. 7-Aminoclonazepam transport, reversible, hypothetical reaction
   7-Aminoclonazepam [extracellular space] <=> 7-Aminoclonazepam [cytosol]

143. 7-Amino Nitrozepam transport, reversible, hypothetical reaction
   7-Amino Nitrozepam [extracellular space] <=> 7-Amino Nitrozepam [cytosol]

144. Chloramphenicol transport, reversible, hypothetical reaction
   Chloramphenicol [extracellular space] <=> Chloramphenicol [cytosol]

145. Clonazepam transport, reversible, hypothetical reaction
   Clonazepam [extracellular space] <=> Clonazepam [cytosol]

146. Transport of 1,4-Dihydroxy-2-naphthoate, hypothetical reaction
   1,4-Dihydroxy-2-naphthoate [extracellular space] <=> 1,4-Dihydroxy-2-naphthoate [cytosol]

147. Nitrosochloramphenicol transport, reversible, hypothetical reaction
   Nitrosochloramphenicol [extracellular space] <=> Nitrosochloramphenicol [cytosol]

148. Nitrazepam transport, reversible, hypothetical reaction
   Nitrazepam, Benzalin, Neozepam [extracellular space] <=> Nitrazepam, Benzalin, Neozepam [cytosol]

149. Copper transport via ABC system, EC 3.6.3.4
   ATP [cytosol] + Cu2+ [extracellular space] + H2O [cytosol] => ADP [cytosol] + Cu2+ [cytosol] + H+ [cytosol] + phosphate [cytosol]
   Genes: OKS_RS06920 or OKS_RS09840 or OKS_RS09810 or OKS_RS18130 or OKS_RS09815

150. Copper export via ATPase, EC 3.6.3, 3.6.3.4
   ATP [cytosol] + Cu2+ [cytosol] + H2O [cytosol] => ADP [cytosol] + Cu2+ [extracellular space] + H+ [cytosol] + phosphate [cytosol]
   Genes: OKS_RS09840 or OKS_RS06920 or OKS_RS09810 or OKS_RS18130 or OKS_RS09815

151. Folate Transport by ABCa11
   ATP [cytosol] + Folate [cytosol] + H2O [cytosol] => ADP [cytosol] + Folate [extracellular space] + H+ [cytosol] + phosphate [cytosol]
   Genes: 1138926.3.119_25.peg or 1138926.3.1697_26.peg or 1138926.3.1698_27.peg or 1138926.3.1699_27.peg or 1138926.3.2064_25.peg

152. Folate Transport via Proton Symport
   Folate [extracellular space] + H+ [extracellular space] <=> Folate [cytosol] + H+ [cytosol]

153. magnesium transport via ABC system, EC 3.6.3.2
   ATP [cytosol] + H2O [cytosol] + magnesium [extracellular space] => ADP [cytosol] + H+ [cytosol] + magnesium [cytosol] + phosphate [cytosol]

154. magnesium transport in/out via permease (no H+)
   magnesium [cytosol] <=> magnesium [extracellular space]
   Genes: OKS_RS17470

155. D-ribose transport out via ABC system
   ATP [cytosol] + H2O [cytosol] + D-ribose [cytosol] => ADP [cytosol] + H+ [cytosol] + phosphate [cytosol] + D-ribose [extracellular space]
   Genes: OKS_RS12330 and unknown genes

156. D-ribose transport via ABC system, EC 3.6.3.17
   ATP [cytosol] + H2O [cytosol] + D-ribose [extracellular space] => ADP [cytosol] + H+ [cytosol] + phosphate [cytosol] + D-ribose [cytosol]
   Genes: unknown genes and OKS_RS12330 and unknown gene

Genes: OKS_RS17990, OKS_RS15180, OKS_RS14295, OKS_RS13925, OKS_RS15895, OKS_RS15905, OKS_RS13915, OKS_RS14305, OKS_RS13930, OKS_RS15900, OKS_RS14300, OKS_RS14315, OKS_RS13910, OKS_RS15920, 1138926.3.1130.peg, 1138926.3.1626.peg, OKS_RS11445, OKS_RS10195, OKS_RS18400, OKS_RS18390, OKS_RS18395, OKS_RS15835, OKS_RS15135, OKS_RS06775, OKS_RS06780, OKS_RS15140, OKS_RS15145, OKS_RS06785, OKS_RS16190, OKS_RS16375, OKS_RS16380, 1138926.3.1656_16.peg, OKS_RS06920, OKS_RS09840, OKS_RS09810, OKS_RS09815, OKS_RS18130, OKS_RS17850, OKS_RS18445, OKS_RS12930, OKS_RS17600, OKS_RS16325, OKS_RS05795, OKS_RS06035, OKS_RS17605, OKS_RS12925, OKS_RS18435, OKS_RS12945, OKS_RS13155, OKS_RS11430, OKS_RS11335, OKS_RS09570, OKS_RS16305, OKS_RS12935, OKS_RS10405, OKS_RS18455, OKS_RS17595, OKS_RS13445, OKS_RS13455, OKS_RS13450, OKS_RS13440, OKS_RS16035, OKS_RS14780, OKS_RS17470, OKS_RS13635, 1138926.3.1395.peg, 1138926.3.1394.peg, OKS_RS12330, OKS_RS16395, OKS_RS13855, OKS_RS13850, OKS_RS13865, 1138926.3.119_25.peg, 1138926.3.1697_26.peg, 1138926.3.1698_27.peg, 1138926.3.1699_27.peg, 1138926.3.2064_25.peg, OKS_RS13775, OKS_RS16455, OKS_RS17155, OKS_RS08630, OKS_RS16445, OKS_RS16440, OKS_RS17150, OKS_RS16450, OKS_RS06000, OKS_RS05995, OKS_RS06005, OKS_RS05825, OKS_RS12500, OKS_RS07090, OKS_RS08775, OKS_RS08000, OKS_RS13130, OKS_RS06515, OKS_RS06510, OKS_RS13820, OKS_RS12690, 1138926.3.1130_7.peg, 1138926.3.1626_7.peg, 1138926.3.1301_16.peg, 1138926.3.400.peg, OKS_RS12735, OKS_RS18160, OKS_RS13645, OKS_RS10135, 1138926.3.1628_27.peg, OKS_RS10680, OKS_RS17830, OKS_RS06650, OKS_RS11910, 1138926.3.1624_27.peg, 1138926.3.1625_28.peg, OKS_RS15125, OKS_RS18760, OKS_RS07860, OKS_RS07855, OKS_RS16215, OKS_RS07865, OKS_RS07465, OKS_RS17400, OKS_RS15775, OKS_RS05970, OKS_RS17385, OKS_RS19255, OKS_RS15785, OKS_RS07455, OKS_RS14950, OKS_RS17390, OKS_RS17395, OKS_RS15780, OKS_RS07460, OKS_RS15790, OKS_RS07450, OKS_RS11670, OKS_RS11275, OKS_RS11675, OKS_RS11280, 1138926.3.1135_25.peg, 1138926.3.1136_24.peg, 1138926.3.1137_23.peg, 1138926.3.1219_25.peg, 1138926.3.1220_24.peg, 1138926.3.1221_23.peg, 1138926.3.1863_23.peg, OKS_RS16070, OKS_RS16095, OKS_RS13005, OKS_RS16065, OKS_RS12795, OKS_RS16085, OKS_RS12065, OKS_RS12070, OKS_RS12075, OKS_RS10220, 1138926.3.2067.peg, OKS_RS06315, OKS_RS07945, OKS_RS09770, OKS_RS10360, OKS_RS10340, OKS_RS10345, OKS_RS10350, OKS_RS10355, 1138926.3.1082.peg, 1138926.3.326.peg, OKS_RS11000, OKS_RS10995, OKS_RS10985, OKS_RS10990, OKS_RS06210, 1138926.3.86.peg, OKS_RS16145, OKS_RS17355, OKS_RS13055, OKS_RS11215, 1138926.3.150_24.peg, 1138926.3.151_23.peg, 1138926.3.152_25.peg, OKS_RS13735, OKS_RS07405, 1138926.3.183.peg, OKS_RS15365, OKS_RS15375, OKS_RS15370, 1138926.3.1120.peg, 1138926.3.1235.peg, 1138926.3.88.peg, OKS_RS09915

Subsystem: Transport, extracellular